SRR9275558.asm1 (Gibbons-Lab/2021_microbiome_course_data): Stickland Reaction
Organism: an organism or community that the file does not name
3 reactions and 2 genes.
The model file names no subsystems; reactions are grouped by the subsystem or pathway that their identifiers have in BiGG, VMH, KEGG or MetaCyc, so a group may be only a fragment of its pathway.

- (S)-3-Methyl-2-oxopentanoate + L-Glutamate <-> 2-Oxoglutarate + L-Isoleucine in the cytosol. Branched-chain-amino-acid transaminase, encoded by k141_33_247.
- 2-Oxoglutarate + D-Alanine <-> D-Glutamate + Pyruvate in the cytosol. D-alanine transaminase (EC 2.6.1.21), encoded by k141_42_86. Rhea 15869, 15870; KEGG R01148; MetaNetX MNXR95696.
- Glycine betaine + Phosphate + Reduced thioredoxin + H+ -> Acetyl phosphate + H2O + Trimethylamine + Oxidized thioredoxin in the cytosol. SR5, no gene assigned.

Genes: k141_42_86, k141_33_247